One subsystem of blankName (QuantitativeBiology/ai-hackathon-humangem), a genome-scale metabolic model of Homo sapiens: 36 reactions and 46 genes.

- isocitrate + NADP+ <-> AKG + CO2 + NADPH in the peroxisome. Isocitrate:NADP+ oxidoreductase (decarboxylating) (EC 1.1.1.42), encoded by IDH1. PMID 15173171, 10521434.
- 2 ferricytochrome B5 + NADH <-> 2 ferrocytochrome B5 + H+ + NAD+ in the cytosol. NADH:ferricytochrome-b5 oxidoreductase (EC 1.6.2.2), encoded by CYB5R4 or CYB5R3 or CYB5R1 or CYB5R2 or CYB5R5. PMID 2500149, 6841358, 7294831, 8143727.
- 3-hydroxyanthranilate + O2 -> 2-amino-3-carboxymuconate semialdehyde + H+ in the cytosol. 3-Hydroxyanthranilate:oxygen 3,4-oxidoreductase (decyclizing) (EC 1.13.11.6), encoded by HAAO. PMID 12007609.
- 2 H+ + PRPP + quinolinate -> CO2 + nicotinate ribonucleotide + PPi in the cytosol. Nicotinate-nucleotide:pyrophosphate phosphoribosyltransferase (carboxylating) (EC 2.4.2.19), encoded by QPRT. PMID 17868694.
- H2O + nicotinate ribonucleotide -> nicotinate D-ribonucleoside + Pi in the cytosol. nicotinate D-ribonucleotide phosphohydrolase (EC 3.1.3.5), encoded by ACP3 or NT5C2 or NT5C1A or NT5C3A or NT5C or NT5E or NT5C3B or RBAK or NT5C1B or NT5M. PMID 11690631, 17405878, 6284244, 7999131.
- ATP + nicotinate D-ribonucleoside -> ADP + H+ + nicotinate ribonucleotide in the cytosol. ATP:beta-D-ribosylnicotinate 5-phosphotransferase, encoded by NMRK2 or NMRK1.
- ATP + H+ + nicotinate ribonucleotide -> deamido-NAD + PPi in the cytosol. ATP:nicotinamide-nucleotide adenylyltransferase (EC 2.7.7.1, 2.7.7.18), encoded by NMNAT2 or NMNAT3 or NMNAT1.
- deamido-NAD + H2O -> AMP + 2 H+ + nicotinate ribonucleotide in the cytosol. Deamino-NAD+ nucleotidohydrolase (EC 3.6.1.22, 3.6.1.9), encoded by NUDT12 or ENPP3 or ENPP1. PMID 11579996, 11946484.
- ATP + deamido-NAD + glutamine + H2O -> AMP + glutamate + H+ + NAD+ + PPi in the cytosol. Deamido-NAD+:L-glutamine amido-ligase (AMP-forming) (EC 6.3.5.1), encoded by NADSYN1. PMID 11947665, 12547821, 2107886.
- ATP + deamido-NAD + NH3 -> AMP + NAD+ + PPi in the cytosol. deamido-NAD+:ammonia ligase (AMP-forming) (EC 6.3.5.1), encoded by NADSYN1.
- nicotinate D-ribonucleoside + Pi -> H+ + nicotinate + ribose-1-phosphate in the cytosol. Nicotinate D-ribonucleoside:orthophosphate ribosyltransferase (EC 2.4.2.1), encoded by PNP. PMID 2301, 37803.
- H+ + nicotinate + PRPP -> nicotinate ribonucleotide + PPi in the cytosol. 5-phospho-alpha-D-ribose 1-diphosphate:nicotinate ligase (ADP, diphosphate-forming) (EC 2.4.2.11), encoded by NAPRT. PMID 17604275.
- H+ + nicotinamide + ribose-1-phosphate <-> nicotinamide ribonucleoside + Pi in the cytosol. MAR08791 (EC 2.4.2.1), encoded by PNP.
- ATP + nicotinamide ribonucleoside -> ADP + H+ + nicotinamide D-ribonucleotide in the cytosol. MAR04265 (EC 2.7.1.22), encoded by NMRK2 or NMRK1.
- H2O + nicotinamide D-ribonucleotide -> H+ + NH3 + nicotinate ribonucleotide in the cytosol. nicotinamide-D-ribonucleotide amidohydrolase (EC 3.5.1.42), no gene assigned. PMID 7021549.
- H2O + nicotinamide D-ribonucleotide -> nicotinamide ribonucleoside + Pi in the cytosol. MAR04264 (EC 3.1.3.5), encoded by ACP3 or NT5C2 or NT5C1A or NT5C3A or NT5C or NT5E or NT5C3B or NT5C1B or NT5M.
- ATP + H+ + nicotinamide D-ribonucleotide -> NAD+ + PPi in the cytosol. Nicotinamide-Nucleotide Adenylyltransferase (EC 2.7.4.6), encoded by NMNAT2 or NMNAT3.
- H2O + NAD+ -> AMP + 2 H+ + nicotinamide D-ribonucleotide in the cytosol. MAR04263 (EC 3.6.1.22), encoded by NUDT12.
- ATP + H+ + nicotinamide D-ribonucleotide -> NAD+ + PPi in the mitochondria. MAR04267 (EC 2.7.7.1), encoded by NMNAT2 or NMNAT3 or NMNAT1.
- ATP + NAD+ -> ADP + H+ + NADP+ in the mitochondria. ATP:NAD+ 2'-phosphotransferase (EC 2.7.1.23), encoded by NADK2. PMID 11594753.
- ATP + NAD+ -> ADP + H+ + NADP+ in the cytosol. ATP:NAD+ 2'-phosphotransferase (EC 2.7.1.23), encoded by NADK. PMID 11594753.
- H2O + NADP+ -> NAD+ + Pi in the cytosol. NADP+ 2'-phosphohydrolase (EC 3.1.3.2), encoded by ACP3 or ACP5 or ACP4 or PXYLP1 or ACP6 or ACP7.
- ATP + H+ + nicotinate ribonucleotide -> deamido-NAD + PPi in the nucleus. ATP:nicotinamide-nucleotide adenylyltransferase (EC 2.7.7.1), encoded by NMNAT1.
- ATP + deamido-NAD + NH3 -> AMP + NAD+ + PPi in the nucleus. deamido-NAD+:ammonia ligase (AMP-forming) (EC 6.3.5.1), encoded by NADSYN1.
- H2O + NAD+ -> ADP-ribose + H+ + nicotinamide in the extracellular. NAD+ glycohydrolase (EC 3.2.2.5), encoded by CD38 or BST1.
- H2O + NAD+ -> ADP-ribose + H+ + nicotinamide in the cytosol. NAD+ glycohydrolase (EC 3.2.2.5), encoded by CD38 or BST1.
- H+ + nicotinamide + PRPP -> nicotinamide D-ribonucleotide + PPi in the cytosol. nicotinamide-D-ribonucleotide:diphosphate phospho-alpha-D-ribosyltransferase (EC 2.4.2.12), encoded by NAMPT. PMID 12555668, 1443581, 14612543, 4344987, 6176238.
- nicotinamide + SAM -> 1-methylnicotinamide + SAH in the cytosol. S-Adenosyl-L-methionine:nicotinamide N-methyltransferase (EC 2.1.1.1), encoded by NNMT.
- 1-methylnicotinamide + H2O + O2 -> H+ + H2O2 + N1-methyl-4-pyridone-5-carboxamide in the cytosol. Aldehyde:oxygen oxidoreductase (EC 1.2.3.1), encoded by AOX1.
- 1-methylnicotinamide + H2O + O2 -> H+ + H2O2 + N1-methyl-2-pyridone-5-carboxamide in the cytosol. Aldehyde:oxygen oxidoreductase (EC 1.2.3.1), encoded by AOX1.
- [protein]-L-arginine + NAD+ -> [protein]-omega-N-(ADP-D-ribosyl)-L-arginine + H+ + nicotinamide in the cytosol. NAD+:protein-L-arginine ADP-D-ribosyltransferase (EC 2.4.2.31), encoded by SIRT6 or ART4 or ART1 or ART3 or ART5.
- [protein]-L-arginine + H2O + NAD+ -> [protein] + H+ + N(omega)-(ADP-D-ribosyl)-L-arginine + nicotinamide in the cytosol. NAD+:protein-L-arginine ADP-D-ribosyltransferase (EC 2.4.2.31), encoded by SIRT6 or ART4 or ART1 or ART3 or ART5.
- H2O + NADP+ -> ADP-ribose-2-phosphate + H+ + nicotinamide in the cytosol. NADP+:nicotinate ADP-ribosyltransferase (EC 3.2.2.5), encoded by CD38 or BST1.
- H2O + NADP+ -> ADP-ribose-2-phosphate + H+ + nicotinamide in the extracellular. NADP+:nicotinate ADP-ribosyltransferase (EC 3.2.2.5), encoded by CD38 or BST1.
- ATP + H+ + nicotinamide D-ribonucleotide -> NAD+ + PPi in the nucleus. MAR08790 (EC 2.7.7.1), encoded by NMNAT1.
- ATP + H+ + nicotinate ribonucleotide -> PPi + deamido-NAD in the mitochondria. Nicotinate-Nucleotide Adenylyltransferase, Mitochondrial (EC 2.7.7.18), encoded by NMNAT3. PMID 12574164.

Subsystem: Nicotinate and nicotinamide metabolism